One subsystem of EMBL GEMs Enterococcus pallens ATCC BAA 351, a genome-scale metabolic model of Enterococcus pallens ATCC BAA 351: 87 reactions and 45 genes.
The model file names no subsystems; reactions are grouped by the subsystem or pathway that their identifiers have in BiGG, VMH, KEGG or MetaCyc, so a group may be only a fragment of its pathway.

- 2',3'-Cyclic UMP + H2O → 3'-UMP + H+ in the periplasm. 2',3'-cyclic-nucleotide phosphodiesterase (UMP) (periplasm) (EC 3.1.4.16), encoded by WP_010758380.1.
- 3'-UMP + H2O → Phosphate + Uridine in the periplasm. 3'-nucleotidase (UMP) (periplasm) (EC 3.1.3.6), encoded by WP_010758380.1.
- 2',3'-Cyclic CMP + H2O → 3'-cmp + H+ in the periplasm. 2',3'-cyclic-nucleotide phosphodiesterase (CMP) (periplasm) (EC 3.1.4.16), encoded by WP_010758380.1.
- 3'-cmp + H2O → Cytidine + Phosphate in the periplasm. 3'-nucleotidase (CMP) (periplasm) (EC 3.1.3.6), encoded by WP_010758380.1.
- 2',3'-Cyclic AMP + H2O → 3'-AMP + H+ in the periplasm. 2',3'-cyclic-nucleotide phosphodiesterase (AMP) (periplasm) (EC 3.1.4.16), encoded by WP_010758380.1.
- 3'-AMP + H2O → Adenosine + Phosphate in the periplasm. 3'-nucleotidase (AMP) (periplasm) (EC 3.1.3.6), encoded by WP_010758380.1.
- AMP + ATP ⇌ 2 ADP in the cytosol. Adenylate kinase (EC 2.7.4.3), encoded by WP_010756459.1.
- AMP + GTP ⇌ ADP + GDP in the cytosol. Adentylate kinase (GTP) (EC 2.7.4.4), encoded by WP_010756459.1.
- ATP + H+ + H2O → ITP + Ammonium in the cytosol. ATP amine hydrolysis (spontaneous) (EC 3.5.4.18), spontaneous (no gene).
- AMP + ITP ⇌ ADP + IDP in the cytosol. Adentylate kinase (ITP), encoded by WP_010756459.1.
- H2O + ITP → H+ + IDP + Phosphate in the cytosol. Nucleoside-triphosphatase (ITP) (EC 3.6.1.5), encoded by WP_010758231.1.
- H2O + ITP → H+ + IMP + Diphosphate in the cytosol. Nucleoside triphosphate pyrophosphorylase (itp) (EC 3.6.1.8), encoded by WP_010759254.1.
- Cytosine + H+ + H2O → Ammonium + Uracil in the cytosol. Cytosine deaminase (EC 3.5.4.1), encoded by WP_010755162.1.
- Deoxyuridine + Phosphate ⇌ 2-Deoxy-D-ribose 1-phosphate + Uracil in the cytosol. Deoxyuridine phosphorylase (EC 2.4.2.4), encoded by WP_010758294.1 or WP_010758303.1 or WP_010758451.1.
- Deoxyadenosine + Phosphate ⇌ 2-Deoxy-D-ribose 1-phosphate + Adenine in the cytosol. Purine-nucleoside phosphorylase (Deoxyadenosine) (EC 2.4.2.1), encoded by WP_010758294.1 or WP_010758295.1 or WP_010758451.1.
- Deoxyguanosine + Phosphate ⇌ 2-Deoxy-D-ribose 1-phosphate + Guanine in the cytosol. Purine-nucleoside phosphorylase (Deoxyguanosine) (EC 2.4.2.4), encoded by WP_010758294.1 or WP_010758295.1.
- Deoxyinosine + Phosphate ⇌ 2-Deoxy-D-ribose 1-phosphate + Hypoxanthine in the cytosol. Purine-nucleoside phosphorylase (Deoxyinosine) (EC 2.4.2.4), encoded by WP_010758294.1 or WP_010758295.1.
- Phosphate + Thymidine ⇌ 2-Deoxy-D-ribose 1-phosphate + Thymine in the cytosol. Thymidine phosphorylase (EC 2.4.2.4), encoded by WP_010758303.1.
- Hypoxanthine + 5-Phospho-alpha-D-ribose 1-diphosphate → IMP + Diphosphate in the cytosol. Hypoxanthine phosphoribosyltransferase (Hypoxanthine) (EC 2.4.2.8), encoded by WP_010758214.1.
- Inosine + Phosphate ⇌ Hypoxanthine + Alpha-D-Ribose 1-phosphate in the cytosol. Purine-nucleoside phosphorylase (Inosine) (EC 2.4.2.15), encoded by WP_010758294.1 or WP_010758295.1.
- Adenosine + Phosphate ⇌ Adenine + Alpha-D-Ribose 1-phosphate in the cytosol. Purine-nucleoside phosphorylase (Adenosine) (EC 2.4.2.1), encoded by WP_010758294.1 or WP_010758295.1 or WP_010758451.1.
- Adenine + H+ + H2O → Hypoxanthine + Ammonium in the cytosol. Adenine deaminase (EC 3.5.4.2), encoded by WP_010755618.1 or WP_034693744.1.
- Adenine + 5-Phospho-alpha-D-ribose 1-diphosphate → AMP + Diphosphate in the cytosol. Adenine phosphoribosyltransferase (EC 2.4.2.8), encoded by WP_010756326.1 or WP_010759238.1.
- Guanosine + Phosphate ⇌ Guanine + Alpha-D-Ribose 1-phosphate in the cytosol. Purine-nucleoside phosphorylase (Guanosine) (EC 2.4.2.15), encoded by WP_010758294.1 or WP_010758295.1.
- Guanine + 5-Phospho-alpha-D-ribose 1-diphosphate → GMP + Diphosphate in the cytosol. Guanine phosphoribosyltransferase (EC 2.4.2.8), encoded by WP_010758214.1 or WP_010759238.1.
- ATP + GMP ⇌ ADP + GDP in the cytosol. Guanylate kinase (GMP:ATP) (EC 2.7.4.8), encoded by WP_010758239.1 or WP_010758979.1.
- GMP + H2O → Guanosine + Phosphate in the cytosol. 5'-nucleotidase (GMP) (EC 3.1.3.5), encoded by WP_010756784.1.
- Phosphate + Xanthosine ⇌ Alpha-D-Ribose 1-phosphate + Xanthine in the cytosol. Purine-nucleoside phosphorylase (Xanthosine) (EC 2.4.2.1), encoded by WP_010758294.1 or WP_010758295.1.
- Phosphate + Uridine ⇌ Alpha-D-Ribose 1-phosphate + Uracil in the cytosol. Pyrimidine-nucleoside phosphorylase (uracil) (EC 2.4.2.3), encoded by WP_010758303.1.
- 5-Phospho-alpha-D-ribose 1-diphosphate + Uracil → Diphosphate + UMP in the cytosol. Uracil phosphoribosyltransferase (EC 2.4.2.9), encoded by WP_010755789.1 or WP_010759041.1.
- H2O + UMP → Phosphate + Uridine in the cytosol. 5'-nucleotidase (UMP) (EC 3.1.3.5), encoded by WP_010755223.1 or WP_010756427.1 or WP_010756784.1 or WP_010758024.1.
- ATP + Uridine → ADP + H+ + UMP in the cytosol. Uridine kinase  ATPUridine (EC 2.7.1.48), encoded by WP_010756428.1.
- ATP + UMP ⇌ ADP + UDP in the cytosol. UMP kinase (EC 2.7.4.4), encoded by WP_010759400.1 or WP_010759460.1.
- GTP + Uridine → GDP + H+ + UMP in the cytosol. Uridine kinase (GTP:Uridine) (EC 2.7.1.48), encoded by WP_010756428.1.
- 5-Phospho-alpha-D-ribose 1-diphosphate + Xanthine → Diphosphate + Xanthosine 5'-phosphate in the cytosol. Xanthine phosphoribosyltransferase (EC 2.4.2.8), encoded by WP_010758859.1.
- H2O + Xanthosine 5'-phosphate → Phosphate + Xanthosine in the cytosol. 5'-nucleotidase (XMP) (EC 3.1.3.5), encoded by WP_010756784.1.
- ATP + CMP ⇌ ADP + CDP in the cytosol. Cytidylate kinase (CMP) (EC 2.7.4.25), encoded by WP_010759400.1.
- ATP + CDP ⇌ ADP + CTP in the cytosol. Nucleoside-diphosphate kinase (ATP:CDP) (EC 2.7.4.6), encoded by WP_010758116.1.
- CTP + H2O → CDP + H+ + Phosphate in the cytosol. Nucleoside-triphosphatase (CTP) (EC 3.6.1.5), encoded by WP_010758231.1.
- CDP + Reduced thioredoxin → DCDP + H2O + Oxidized thioredoxin in the cytosol. Ribonucleoside-diphosphate reductase (CDP) (EC 1.17.4.1), encoded by WP_010755937.1 or WP_010758589.1 or (WP_010755715.1 and WP_010755716.1).
- ATP + DCMP ⇌ ADP + DCDP in the cytosol. Cytidylate kinase (dCMP) (EC 2.7.4.25), encoded by WP_010759400.1.
- ATP + DCDP ⇌ ADP + DCTP in the cytosol. Nucleoside-diphosphate kinase (ATP:dCDP) (EC 2.7.4.6), encoded by WP_010758116.1.
- DCTP + H2O → DCMP + H+ + Diphosphate in the cytosol. Nucleoside triphosphate pyrophosphorylase (dctp) (EC 3.6.1.65), encoded by WP_010759367.1.
- DCMP + H2O → Deoxycytidine + Phosphate in the cytosol. 5'-nucleotidase (dCMP) (EC 3.1.3.89), encoded by WP_010756784.1 or WP_010759822.1.
- Deoxycytidine + H+ + H2O → Deoxyuridine + Ammonium in the cytosol. Deoxycytidine deaminase (EC 3.5.4.5), encoded by WP_010758301.1.
- ATP + Deoxyuridine → ADP + DUMP + H+ in the cytosol. Deoxyuridine kinase (ATP:Deoxyuridine) (EC 2.7.1.21), encoded by WP_010755784.1.
- DUMP + H2O → Deoxyuridine + Phosphate in the cytosol. 5'-nucleotidase (dUMP) (EC 3.1.3.89), encoded by WP_010755223.1 or WP_010756427.1 or WP_010756784.1 or WP_010758024.1 or WP_010759822.1.
- DUMP + 5,10-Methylenetetrahydrofolate → 7,8-Dihydrofolate + DTMP in the cytosol. Thymidylate synthase (EC 2.1.1.45), encoded by WP_010756526.1 or WP_010759386.1.
- ATP + DTMP ⇌ ADP + DTDP in the cytosol. DTMP kinase (EC 2.7.4.9), encoded by WP_010755589.1.
- ATP + DTDP ⇌ ADP + DTTP in the cytosol. Nucleoside-diphosphate kinase (ATP:dTDP) (EC 2.7.4.6), encoded by WP_010758116.1.
- DTMP + H2O → Phosphate + Thymidine in the cytosol. 5'-nucleotidase (dTMP) (EC 3.1.3.89), encoded by WP_010755223.1 or WP_010756427.1 or WP_010756784.1 or WP_010758024.1 or WP_010759822.1.
- ATP + Thymidine → ADP + DTMP + H+ in the cytosol. Thymidine kinase (ATP:thymidine) (EC 2.7.1.21), encoded by WP_010755784.1.
- ATP + DUMP ⇌ ADP + DUDP in the cytosol. Uridylate kinase (dUMP) (EC 2.7.4.9), encoded by WP_010755589.1 or WP_010759400.1 or WP_010759460.1.
- ATP + DUDP ⇌ ADP + DUTP in the cytosol. Nucleoside-diphosphate kinase (ATP:dUDP) (EC 2.7.4.6), encoded by WP_010758116.1.
- DUTP + H2O → DUMP + H+ + Diphosphate in the cytosol. DUTP diphosphatase (EC 3.6.1.23), encoded by WP_010756300.1.
- CTP + H2O → CMP + H+ + Diphosphate in the cytosol. Nucleoside triphosphate pyrophosphorylase (ctp) (EC 3.6.1.8), encoded by WP_010759367.1.
- CTP + Reduced thioredoxin → DCTP + H2O + Oxidized thioredoxin in the cytosol. Ribonucleoside triphosphate reductase  CTP (EC 1.17.4.2), encoded by WP_010755631.1.
- ATP + DAMP ⇌ ADP + DADP in the cytosol. Deoxyadenylate kinase (EC 2.7.4.3), encoded by WP_010756459.1 or WP_010759391.1.
- ATP + DADP ⇌ ADP + DATP in the cytosol. Nucleoside-diphosphate kinase (ATP:dADP) (EC 2.7.4.6), encoded by WP_010758116.1.
- DATP + H+ + H2O → DITP + Ammonium in the cytosol. DATP amine hydrolysis (spontaneous), spontaneous (no gene).
- DITP + H2O → DIMP + H+ + Diphosphate in the cytosol. Nucleoside triphosphate pyrophosphorylase (ditp) (EC 3.6.1.66), encoded by WP_010759254.1.
- DIMP + H2O → Deoxyinosine + Phosphate in the cytosol. 5'-nucleotidase (dIMP), encoded by WP_010759822.1.
- GTP + H+ + H2O → Ammonium + XTP in the cytosol. GTP amine hydrolysis (spontaneous), spontaneous (no gene).
- H2O + XTP → H+ + Diphosphate + Xanthosine 5'-phosphate in the cytosol. Nucleoside triphosphate pyrophosphorylase (xtp) (EC 3.6.1.66), encoded by WP_010759254.1.
- ATP + GDP ⇌ ADP + GTP in the cytosol. Nucleoside-diphosphate kinase (ATP:GDP) (EC 2.7.4.6), encoded by WP_010758116.1.
- ATP + UDP ⇌ ADP + UTP in the cytosol. Nucleoside-diphosphate kinase (ATP:UDP) (EC 2.7.4.6), encoded by WP_010758116.1.
- Reduced thioredoxin + UTP → DUTP + H2O + Oxidized thioredoxin in the cytosol. Ribonucleoside triphosphate reductase  UTP (EC 1.17.4.2), encoded by WP_010755631.1.
- ATP + H+ + Nicotinate D-ribonucleotide ⇌ Deamino-NAD+ + Diphosphate in the cytosol. Nicotinate-nucleotide adenylyltransferase (EC 2.7.7.18), encoded by WP_051130128.1.
- CMP + H2O → Cytidine + Phosphate in the cytosol. 5'-nucleotidase (CMP) (EC 3.1.3.91), encoded by WP_010756784.1.
- Cytidine + H+ + H2O → Ammonium + Uridine in the cytosol. Cytidine deaminase (EC 3.5.4.5), encoded by WP_010758301.1.
- ATP + Cytidine → ADP + CMP + H+ in the cytosol. ATP:cytidine 5'-phosphotransferase (EC 2.7.1.48), encoded by WP_010756428.1.
- Cytidine + GTP → CMP + GDP + H+ in the cytosol. Cytidine kinase (GTP) (EC 2.7.1.48), encoded by WP_010756428.1.
- DAMP + H2O → Deoxyadenosine + Phosphate in the cytosol. 5'-nucleotidase (dAMP) (EC 3.1.3.89), encoded by WP_010756784.1 or WP_010759822.1.
- AMP + H2O → Adenosine + Phosphate in the cytosol. 5'-nucleotidase (AMP) (EC 3.1.3.5), encoded by WP_010756784.1.
- Adenosine + ATP → ADP + AMP + H+ in the cytosol. Adenosine kinase (EC 2.7.1.74), encoded by WP_010755102.1 or WP_010756459.1.
- GTP + H2O → GDP + H+ + Phosphate in the cytosol. Nucleoside-triphosphatase (GTP) (EC 3.6.5.6), encoded by WP_010758231.1.
- GTP + H2O → GMP + H+ + Diphosphate in the cytosol. Nucleoside triphosphate pyrophosphorylase (gtp) (EC 3.6.1.8), encoded by WP_010755959.1.
- CAMP + H2O → AMP + H+ in the cytosol. 3',5'-cyclic-nucleotide phosphodiesterase (EC 3.1.4.53), encoded by WP_010755809.1.
- ADP + Reduced thioredoxin → DADP + H2O + Oxidized thioredoxin in the cytosol. Ribonucleoside-diphosphate reductase (ADP) (EC 1.17.4.1), encoded by WP_010755937.1 or WP_010758589.1.
- GDP + Reduced thioredoxin → DGDP + H2O + Oxidized thioredoxin in the cytosol. Ribonucleoside-diphosphate reductase (GDP) (EC 1.17.4.1), encoded by WP_010755937.1 or WP_010758589.1 or (WP_010755715.1 and WP_010755716.1).
- ATP + DGMP ⇌ ADP + DGDP in the cytosol. Deoxyguanylate kinase (dGMP:ATP) (EC 2.7.4.8), encoded by WP_010758239.1 or WP_010758979.1.
- ATP + DGDP ⇌ ADP + DGTP in the cytosol. Nucleoside-diphosphate kinase (ATP:dGDP) (EC 2.7.4.6), encoded by WP_010758116.1.
- DGTP + H2O → DGMP + H+ + Diphosphate in the cytosol. Nucleoside triphosphate pyrophosphorylase (dgtp) (EC 3.6.1.19), encoded by WP_010755959.1.
- DGMP + H2O → Deoxyguanosine + Phosphate in the cytosol. 5'-nucleotidase (dGMP) (EC 3.1.3.89), encoded by WP_010756784.1 or WP_010759822.1.
- Reduced thioredoxin + UDP → DUDP + H2O + Oxidized thioredoxin in the cytosol. Ribonucleoside-diphosphate reductase (UDP) (EC 1.17.4.1), encoded by WP_010755937.1 or WP_010758589.1.
- ATP + Reduced thioredoxin → DATP + H2O + Oxidized thioredoxin in the cytosol. Ribonucleoside triphosphate reductase  ATP (EC 1.17.4.2), encoded by WP_010755631.1.
- GTP + Reduced thioredoxin → DGTP + H2O + Oxidized thioredoxin in the cytosol. Ribonucleoside triphosphate reductase  GTP (EC 1.17.4.2), encoded by WP_010755631.1.

Genes: WP_010758380.1, WP_010755618.1, WP_034693744.1, WP_010756459.1, WP_010755102.1, WP_010756326.1, WP_010759238.1, WP_010755162.1, WP_010758301.1, WP_010756428.1, WP_010759400.1, WP_010759391.1, WP_010758239.1, WP_010758979.1, WP_010755589.1, WP_010755784.1, WP_010758294.1, WP_010758303.1, WP_010758451.1, WP_010756300.1, WP_010758214.1, WP_010758116.1, WP_051130128.1, WP_010755223.1, WP_010756427.1, WP_010756784.1, WP_010758024.1, WP_010759822.1, WP_010758231.1, WP_010755959.1, WP_010759254.1, WP_010759367.1, WP_010755809.1, WP_010758295.1, WP_010755937.1, WP_010758589.1, WP_010755715.1, WP_010755716.1, WP_010755631.1, WP_010756526.1, WP_010759386.1, WP_010759460.1, WP_010755789.1, WP_010759041.1, WP_010758859.1

Subsystem: Nucleotide Salvage Pathway